NL_bin_6_pep (JianfengLiu1/Biohydrogen_GEMs_iMeta): Reactions with no subsystem
Organism: an organism or community that the file does not name
109 reactions and 4 genes.

- ATP + Ammonia + UTP => ADP + CTP + H+ + Phosphate in the cytosol. CTP synthase (NH3), encoded by NL_bin_6_GM001192.
- 0.000223 10-Formyltetrahydrofolate + 0.513689 L-Alanine + 0.000223 S-Adenosyl-L-methionine + 0.295792 L-Arginine + 0.241055 L-Asparagine + 0.241055 L-Aspartate + 54.1248 ATP + 0.005205 Calcium + 0.005205 Chloride + 0.000576 CoA + 0.0001 Co2+ + 0.133508 CTP + 0.000709 Copper + 0.09158 L-Cysteine + 0.026166 DATP + 0.027017 DCTP + 0.027017 DGTP + 0.026166 DTTP + 0.000223 FAD + 0.006715 Fe2+ + 0.007808 Iron (Fe3+) + 0.26316 L-Glutamine + 0.26316 L-Glutamate + 0.612638 Glycine + 0.215096 GTP + 48.6015 H2O + 0.094738 L-Histidine + 0.290529 L-Isoleucine + 0.195193 Potassium + 0.450531 L-Leucine + 0.343161 L-Lysine + 0.153686 L-Methionine + 0.008675 Magnesium + 0.000223 5,10-Methylenetetrahydrofolate + 0.000691 Manganese + 0.0001 Menaquinol 8 + 0.001831 NAD+ + 0.000447 NADP+ + 0.185265 L-Phenylalanine + 0.221055 L-Proline + 0.000223 Pyridoxal 5'-phosphate + 0.000223 Riboflavin C17H20N4O6 + 0.215792 L-Serine + 0.004338 Sulfate + 0.000223 5,6,7,8-Tetrahydrofolate + 0.000223 Thiamine diphosphate + 0.253687 L-Threonine + 0.056843 L-Tryptophan + 0.137896 L-Tyrosine + 0.1 Undecaprenyl-diphospho-N-acetylmuramoyl-(N-acetylglucosamine)-L-ala-D-glu-meso-2,6-diaminopimeloyl-D-ala-D-ala + 0.144104 UTP + 0.423162 L-Valine + 0.000341 Zinc => 53.95 ADP + 53.95 H+ + 53.9457 Phosphate + 0.773903 Diphosphate in the cytosol. Biomass reaction, no gene assigned.
- 1,4-Dihydroxy-2-naphthoate + NAD+ + All-trans-Octaprenyl diphosphate => 2-Demethylmenaquinone 8 + CO2 + NADH + Diphosphate in the cytosol. 1 4 dihydroxy 2 naphthoate octaprenyltransferase, no gene assigned.
- ATP + L-Glutamate + Ammonia => ADP + L-Glutamine + Phosphate in the cytosol. Glutamine synthetase, encoded by NL_bin_6_GM001069.
- H+ + Bicarbonate <=> Carbonic acid in the cytosol. Carboxylic acid dissociation, spontaneous (no gene). MetaNetX MNXR138494.
- H+ + NADH + O2 => Hydrogen peroxide + NAD+ in the cytosol. NADH oxidase (EC 1.6.3.1, 1.6.3.3), encoded by NL_bin_6_GM000901 or NL_bin_6_GM000967. Rhea 11264, 11265; KEGG R07171; MetaNetX MNXR102010.
- L Ornithine => H+ + Ammonia + L-Proline in the cytosol. Ornithine cyclodeaminase, no gene assigned.
- (S)-3-Methyl-2-oxopentanoate + L-Phenylalanine <=> L-Isoleucine + Phenylpyruvate in the cytosol. Aromatic amino acid aminotransferase phenylalanine, no gene assigned.
- (S)-3-Methyl-2-oxopentanoate + L-Tryptophan <=> L-Isoleucine + Indolepyruvate in the cytosol. Aromatic amino acid aminotransferase tryptophan, no gene assigned.
- 2,5-diketo-D-gluconate <=> in the extracellular space. 2 5 diketo D gluconate exchange, no gene assigned.
- 2-Oxobutanoate <=> in the extracellular space. 2-Oxobutanoate exchange, no gene assigned.
- 3 AMP <=> in the extracellular space. 3'-AMP exchange, no gene assigned.
- 4-Aminobenzoate <=> in the extracellular space. 4 Aminobenzoate exchange, no gene assigned.
- 5-Dehydro-D-gluconate <=> in the extracellular space. 5-Dehydro-D-gluconate exchange, no gene assigned.
- L-alanine-D-glutamate-meso-2,6-diaminoheptanedioate-D-alanine <=> in the extracellular space. L-alanine-D-glutamate-meso-2,6-diaminoheptanedioate-D-alanine exchange, no gene assigned.
- Acetate <=> in the extracellular space. Acetate exchange, no gene assigned.
- Acetoacetate <=> in the extracellular space. Acetoacetate exchange, no gene assigned.
- Acetaldehyde <=> in the extracellular space. Acetaldehyde exchange, no gene assigned.
- N-Acetyl-D-glucosamine <=> in the extracellular space. N-Acetyl-D-glucosamine exchange, no gene assigned.
- N-Acetyl-D-mannosamine <=> in the extracellular space. N-Acetyl-D-mannosamine exchange, no gene assigned.
- R Acetoin <=> in the extracellular space. EX actn R LPAREN e RPAREN, no gene assigned.
- Adenosine <=> in the extracellular space. Adenosine exchange, no gene assigned.
- Ala L asp L <=> in the extracellular space. Ala L asp L exchange, no gene assigned.
- D-Alanine <=> in the extracellular space. D-Alanine exchange, no gene assigned.
- D-Alanyl-D-alanine <=> in the extracellular space. D-Alanyl-D-alanine exchange, no gene assigned.
- N-Acetyl-D-glucosamine(anhydrous)N-Acetylmuramic acid <=> in the extracellular space. N-Acetyl-D-glucosamine(anhydrous)N-Acetylmuramic acid exchange, no gene assigned.
- Arbutin 6-phosphate <=> in the extracellular space. 4-Hydroxy-benzyl alcohol exchange, no gene assigned.
- Arbutin <=> in the extracellular space. Arbutin exchange, no gene assigned.
- L-Arginine <=> in the extracellular space. L-Arginine exchange, no gene assigned.
- Benzaldehyde <=> in the extracellular space. Benzaldehyde exchange, no gene assigned.
- Calcium <=> in the extracellular space. Calcium exchange (EC 3.6.3.8), no gene assigned.
- Cys Gly <=> in the extracellular space. Cys-Gly exchange, no gene assigned.
- Citrate <=> in the extracellular space. Citrate exchange, no gene assigned.
- L-Citrulline <=> in the extracellular space. L-Citrulline exchange, no gene assigned.
- Chloride <=> in the extracellular space. Chloride exchange, no gene assigned.
- CO2 <=> in the extracellular space. CO2 exchange, no gene assigned.
- Carbon monoxide <=> in the extracellular space. EX co LPAREN e RPAREN, no gene assigned.
- CoA <=> in the extracellular space. EX coa LPAREN e RPAREN, no gene assigned.
- Co2+ <=> in the extracellular space. Co2+ exchange, no gene assigned.
- Copper <=> in the extracellular space. Cu2+ exchange, no gene assigned.
- Decanoate (n-C10:0) <=> in the extracellular space. Decanoate (n-C10:0) exchange, no gene assigned.
- Diacetyl <=> in the extracellular space. Diacetyl exchange, no gene assigned.
- Formaldehyde <=> in the extracellular space. Formaldehyde exchange, no gene assigned.
- Fe2+ <=> in the extracellular space. Fe2+ exchange, no gene assigned.
- Iron (Fe3+) <=> in the extracellular space. Fe3+ exchange, no gene assigned.
- Fe(III)dicitrate <=> in the extracellular space. Fe(III)dicitrate exchange, no gene assigned.
- Ferrypyoverdine P putida KT2440 specific <=> in the extracellular space. Ferrypyoverdine  P putida KT2440 specific  exchange, no gene assigned.
- Folate <=> in the extracellular space. EX fol LPAREN e RPAREN, no gene assigned.
- D-Fructose <=> in the extracellular space. D-Fructose exchange, no gene assigned.
- D-Glucosamine <=> in the extracellular space. D-Glucosamine exchange, no gene assigned.
- D-Glucose <=> in the extracellular space. D-Glucose exchange, no gene assigned.
- L-Glutamine <=> in the extracellular space. L-Glutamine exchange, no gene assigned.
- Gly-Leu <=> in the extracellular space. EX_gly_leu_e, no gene assigned.
- Gly-Phe <=> in the extracellular space. Gly-Phe exchange, no gene assigned.
- Gly pro L C7H12N2O3 <=> in the extracellular space. Gly pro L exchange, no gene assigned.
- Gly-Tyr <=> in the extracellular space. Gly-tyr exchange, no gene assigned.
- Glycerol 3-phosphate <=> in the extracellular space. Glycerol 3-phosphate exchange, no gene assigned.
- Oxidized glutathione <=> in the extracellular space. Oxidized glutathione exchange, no gene assigned.
- Reduced glutathione <=> in the extracellular space. Reduced glutathione exchange, no gene assigned.
- Guanine <=> in the extracellular space. Guanine exchange, no gene assigned.
- Hydrogen <=> in the extracellular space. H2 exchange, no gene assigned.
- Hydrogen peroxide <=> in the extracellular space. Hydrogen peroxide exchange, no gene assigned.
- H2O <=> in the extracellular space. H2O exchange, no gene assigned.
- Hydrogen sulfide <=> in the extracellular space. Hydrogen sulfide exchange, no gene assigned.
- H+ <=> in the extracellular space. H+ exchange, no gene assigned.
- Hydroxylamine <=> in the extracellular space. EX_ham_e, no gene assigned.
- Hexanoate (n-C6:0) <=> in the extracellular space. Hexanoate (n-C6:0) exchange, no gene assigned.
- L-Isoleucine <=> in the extracellular space. L-Isoleucine exchange, no gene assigned.
- Indole <=> in the extracellular space. Indole exchange, no gene assigned.
- Isobutyric acid <=> in the extracellular space. EX_isobuta_e, no gene assigned.
- Iron bound extracellular staphyloferrin A <=> in the extracellular space. EX_istfrnA_e, no gene assigned.
- Iron bound extracellular staphyloferrin B <=> in the extracellular space. EX_istfrnB_e, no gene assigned.
- Potassium <=> in the extracellular space. K+ exchange, no gene assigned.
- Lipoate <=> in the extracellular space. Lipoate exchange, no gene assigned.
- Lysine-glutamine-glycine tripeptide <=> in the extracellular space. EX_lysglugly_e, no gene assigned.
- M-Xylene <=> in the extracellular space. EX m xyl LPAREN e RPAREN, no gene assigned.
- Maltose <=> in the extracellular space. Maltose exchange, no gene assigned.
- Maltotriose <=> in the extracellular space. Maltotriose exchange, no gene assigned.
- D-Mannose <=> in the extracellular space. D-Mannose exchange, no gene assigned.
- Methanol <=> in the extracellular space. Methanol exchange, no gene assigned.
- D-Methionine <=> in the extracellular space. D-Methionine exchange, no gene assigned.
- L-Methionine <=> in the extracellular space. L-Methionine exchange, no gene assigned.
- Magnesium <=> in the extracellular space. Mg exchange, no gene assigned.
- Manganese <=> in the extracellular space. Mn2+ exchange, no gene assigned.
- D-Mannitol <=> in the extracellular space. D-Mannitol exchange, no gene assigned.
- Ammonium <=> in the extracellular space. Ammonia exchange, no gene assigned.
- Nitrite <=> in the extracellular space. Nitrite exchange, no gene assigned.
- O2 <=> in the extracellular space. O2 exchange, no gene assigned.
- Octadecenoate (n-C18:1) <=> in the extracellular space. Octadecenoate (n-C18:1) exchange, no gene assigned.
- Octanoate (n-C8:0) <=> in the extracellular space. Octanoate (n-C8:0) exchange, no gene assigned.
- Ornithine <=> in the extracellular space. Ornithine exchange, no gene assigned.
- Phosphate <=> in the extracellular space. Phosphate exchange, no gene assigned.
- Propanoyl phosphate <=> in the extracellular space. Propanoyl phosphate exchange, no gene assigned.
- Proline-histidine-glutamine tripeptide <=> in the extracellular space. EX_prohisglu_e, no gene assigned.
- Putrescine <=> in the extracellular space. Putrescine exchange, no gene assigned.
- Pyridoxine <=> in the extracellular space. Pyridoxine exchange, no gene assigned.
- Pyoverdine P putida specific <=> in the extracellular space. Pyoverdine  P putida specific  exchange, no gene assigned.
- Spermidine <=> in the extracellular space. Spermidine exchange, no gene assigned.
- Staphyloferrin A <=> in the extracellular space. EX_stfrnA_e, no gene assigned.
- Staphyloferrin B <=> in the extracellular space. EX_stfrnB_e, no gene assigned.
- Tagatose <=> in the extracellular space. EX_tgt_e, no gene assigned.
- L-Threonine <=> in the extracellular space. L-Threonine exchange, no gene assigned.
- Thymine <=> in the extracellular space. Thymine exchange, no gene assigned.
- L-Tryptophan <=> in the extracellular space. L-Tryptophan exchange, no gene assigned.
- Undecaprenyl diphosphate <=> in the extracellular space. Undecaprenyl diphosphate exchange, no gene assigned.
- Undecaprenyl phosphate <=> in the extracellular space. Undecaprenyl phosphate exchange, no gene assigned.
- Uracil <=> in the extracellular space. Uracil exchange, no gene assigned.
- L-Valine <=> in the extracellular space. L-Valine exchange, no gene assigned.
- Zinc <=> in the extracellular space. Zinc exchange, no gene assigned.

Genes: NL_bin_6_GM001192, NL_bin_6_GM001069, NL_bin_6_GM000901, NL_bin_6_GM000967